100176.0 (lanl/friendlyNets): Purine metabolism
Organism: Papillibacter cinnamivorans
55 reactions and 32 genes.
The model file names no subsystems; reactions are grouped by the subsystem or pathway that their identifiers have in BiGG, VMH, KEGG or MetaCyc, so a group may be only a fragment of its pathway.

reaction | equation | compartment | EC | gene rule | PMID
XTP pyrophosphohydrolase | XTP + H2O → XMP + PPi + 2 H+ | cytosol | 3.6.1.-, 3.6.1.19, 3.6.1.66 | SMC46671.1 | -
Xanthosine-5'-phosphate:L-glutamine amido-ligase (AMP-forming) | H2O + ATP + L-Glutamine + XMP → PPi + AMP + L-Glutamate + 3 H+ + GMP | cytosol | 6.3.5.2 | SMC87664.1 or SMC87664.1 | -
Guanosine 5'-monophosphate phosphohydrolase | GMP + H2O → Guanosine + Phosphate | cytosol | 3.1.3.5 | SMC37747.1 or SMC86813.1 | -
guanosine:phosphate alpha-D-ribosyltransferase | Phosphate + Guanosine ⇌ Guanine + Ribose 1-phosphate | cytosol | 2.4.2.1, 2.4.2.15 | SMC54657.1 | -
GMP:diphosphate 5-phospho-alpha-D-ribosyltransferase | PRPP + Guanine → PPi + H+ + GMP | cytosol | 2.4.2.22, 2.4.2.7, 2.4.2.8 | SMC69667.1 or SMC90662.1 | -
ATP:GMP phosphotransferase | ATP + H+ + GMP ⇌ ADP + GDP | cytosol | 2.7.4.8 | SMC40242.1 | -
Deoxyguanosine:orthophosphate ribosyltransferase | Phosphate + Deoxyguanosine ⇌ Guanine + deoxyribose-1-phosphate | cytosol | 2.4.2.1, 2.4.2.4 | SMC54657.1 | -
Deoxyadenosine:orthophosphate ribosyltransferase | Deoxyadenosine + Phosphate ⇌ deoxyribose-1-phosphate + Adenine | cytosol | 2.4.2.1 | SMC54657.1 | -
Adenosine:phosphate alpha-D-ribosyltransferase | Phosphate + Adenosine ⇌ Adenine + Ribose 1-phosphate | cytosol | 2.4.2.1 | SMC54657.1 | -
inosine:phosphate alpha-D-ribosyltransferase | Phosphate + Inosine ⇌ Ribose 1-phosphate + HYXN | cytosol | 2.4.2.1, 2.4.2.15 | SMC54657.1 | -
IMP:diphosphate phospho-D-ribosyltransferase | PRPP + HYXN → PPi + H+ + IMP | cytosol | 2.4.2.8 | SMC69667.1 or SMC90662.1 | -
IMP:L-aspartate ligase (GDP-forming) | GTP + L-Aspartate + IMP → Phosphate + GDP + 2 H+ + Adenylosuccinate | cytosol | 6.3.4.4 | SMC85693.1 | -
N6-(1,2-dicarboxyethyl)AMP AMP-lyase (fumarate-forming) | Adenylosuccinate ⇌ AMP + Fumarate | cytosol | 4.3.2.2 | SMC50232.1 or SMC50232.1 | -
1-(5'-Phosphoribosyl)-5-amino-4-(N-succinocarboxamide)-imidazole AMP-lyase | SAICAR ⇌ H+ + Fumarate + AICAR | cytosol | 4.3.2.2 | SMC50232.1 | -
10-Formyltetrahydrofolate:5'-phosphoribosyl-5-amino-4-imidazolecarboxamide formyltransferase | 10-Formyltetrahydrofolate + AICAR ⇌ Tetrahydrofolate + FAICAR | cytosol | 2.1.2.3 | SMC42591.1 | -
10-Formyltetrahydrofolate:5'-phosphoribosylglycinamide formyltransferase | 10-Formyltetrahydrofolate + GAR ⇌ H+ + Tetrahydrofolate + N-Formyl-GAR | cytosol | 2.1.2.2 | SMC42582.1 | -
5'-Phosphoribosylformylglycinamide:L-glutamine amido-ligase (ADP-forming) | H2O + ATP + L-Glutamine + N-Formyl-GAR → ADP + Phosphate + L-Glutamate + H+ + 5'-Phosphoribosylformylglycinamidine | cytosol | 6.3.5.3 | SMC87653.1 and SMC87653.1 | -
2-(Formamido)-N1-(5-phosphoribosyl)acetamidine cyclo-ligase (ADP-forming) | 5'-Phosphoribosylformylglycinamidine + ATP → AIR + ADP + Phosphate + H+ | cytosol | 6.3.3.1 | SMC42572.1 | -
IMP 1,2-hydrolase (decyclizing) | H2O + IMP ⇌ FAICAR | cytosol | 2.1.2.3, 3.5.4.10 | SMC42591.1 | -
Inosine 5'-monophosphate phosphohydrolase | H2O + IMP → Phosphate + Inosine | cytosol | 3.1.3.5, 3.1.3.99 | SMC86813.1 or SMC37747.1 | -
IMP:NAD+ oxidoreductase | H2O + NAD + IMP ⇌ NADH + H+ + XMP | cytosol | 1.1.1.205 | SMC47911.1 | -
Xanthosine 5'-phosphate phosphohydrolase | H2O + XMP → Xanthosine + Phosphate | cytosol | 3.1.3.5 | SMC86813.1 or SMC37747.1 | -
Xanthosine:orthophosphate ribosyltransferase | Phosphate + Xanthosine ⇌ XAN + Ribose 1-phosphate | cytosol | 2.4.2.-, 2.4.2.1 | SMC54657.1 | -
XMP:pyrophosphate phosphoribosyltransferase | XAN + PRPP → PPi + H+ + XMP | cytosol | 2.4.2.22, 2.4.2.8 | SMC60767.1 or SMC55140.1 | -
Deoxyinosine:orthophosphate ribosyltransferase | Deoxyinosine + Phosphate ⇌ HYXN + deoxyribose-1-phosphate | cytosol | 2.4.2.1, 2.4.2.4 | SMC54657.1 | -
guanosine-3',5'-bis(diphosphate) 3'-diphosphohydrolase | Guanosine 3',5'-bis(diphosphate) + H2O → GDP + PPi | cytosol | 3.1.7.2 | SMC54578.1 | -
Inosine 5'-triphosphate pyrophosphohydrolase | ITP + H2O → PPi + 2 H+ + IMP | cytosol | 3.6.1.-, 3.6.1.19, 3.6.1.8 | SMC46671.1 | -
ATP:AMP phosphotransferase | ATP + AMP + H+ ⇌ 2 ADP | cytosol | 2.7.4.3 | SMC75793.1 | -
2'-Deoxyguanosine 5'-triphosphate:oxydized-thioredoxin 2'-oxidoreductase | GTP + trdrd → H2O + dGTP + trdox | cytosol | 1.17.4.2 | SMC76295.1 | -
dGTP:pyruvate 2-O-phosphotransferase | dGTP + Pyruvate ⇌ dGDP + Phosphoenolpyruvate + H+ | cytosol | 2.7.1.40 | SMC54157.1 | -
dATP:pyruvate 2-O-phosphotransferase | Pyruvate + dATP ⇌ Phosphoenolpyruvate + H+ + dADP | cytosol | 2.7.1.40 | SMC54157.1 | -
ATP:dAMP phosphotransferase | dAMP + ATP + H+ ⇌ ADP + dADP | cytosol | 2.7.4.11, 2.7.4.3 | SMC75793.1 | -
ATP:(d)GMP phosphotransferase | ATP + H+ + dGMP ⇌ ADP + dGDP | cytosol | 2.7.4.12, 2.7.4.8 | SMC40242.1 | -
2'-Deoxyguanosine 5'-triphosphate diphosphohydrolase | H2O + dGTP → PPi + 2 H+ + dGMP | cytosol | 3.6.1.-, 3.6.1.19 | SMC54698.1 | -
2'-Deoxyguanosine 5'-monophosphate phosphohydrolase | dGMP + H2O → Deoxyguanosine + Phosphate | cytosol | 3.1.3.5 | SMC37747.1 or SMC86813.1 | -
5-phosphoribosylamine:diphosphate phospho-alpha-D-ribosyltransferase (glutamate-amidating) | H2O + L-Glutamine + PRPP → 5-Phosphoribosylamine + PPi + L-Glutamate + H+ | cytosol | 2.4.2.14 | SMC87668.1 | -
5-Phospho-D-ribosylamine:glycine ligase (ADP-forming) | ATP + Glycine + 5-Phosphoribosylamine → ADP + Phosphate + H+ + GAR | cytosol | 6.3.4.13 | SMC42595.1 | -
Adenosine 5'-monophosphate phosphohydrolase | H2O + AMP → Adenosine + Phosphate | cytosol | 3.1.3.5 | SMC86813.1 | -
ATP:adenosine 5'-phosphotransferase | ATP + Adenosine → ADP + AMP + H+ | cytosol | 2.7.1.20, 2.7.1.74 | - | -
5-carboxyamino-1-(5-phospho-D-ribosyl)imidazole carboxymutase | 5-phosphoribosyl-5-carboxyaminoimidazole ⇌ 5'-Phosphoribosyl-4-carboxy-5-aminoimidazole | cytosol | 5.4.99.18 | SMC42557.1 | -
1-(5-Phosphoribosyl)-5-amino-4-carboxyimidazole:L-aspartate ligase (ADP-forming) | 5'-Phosphoribosyl-4-carboxy-5-aminoimidazole + ATP + L-Aspartate → SAICAR + ADP + Phosphate + H+ | cytosol | 6.3.2.6 | SMC42564.1 | -
ADPribose ribophosphohydrolase | ADPribose + H2O → AMP + 2 H+ + ribose-5-phosphate | cytosol | 3.6.1.-, 3.6.1.13, 3.6.1.21 | SMC86652.1 | -
GTP:pyruvate 2-O-phosphotransferase | Pyruvate + GTP → GDP + Phosphoenolpyruvate + H+ | cytosol | 2.7.1.40 | SMC54157.1 | -
ATP:GTP 3'-diphosphotransferase | ATP + GTP → Guanosine 5'-triphosphate,3'-diphosphate + AMP + 2 H+ | cytosol | 2.7.6.5 | SMC54578.1 or SMC72420.1 | -
ATP diphosphate-lyase (cyclizing; 3',5'-cyclic-AMP-forming) | ATP → cAMP + PPi + H+ | cytosol | 4.6.1.1 | SMC35659.1 | -
GTP phosphohydrolase (vesicle-releasing) | H2O + GTP → Phosphate + GDP + H+ | cytosol | 3.6.1.15, 3.6.1.5, 3.6.5.1 | SMC40352.1 | -
GTP diphosphohydrolase (diphosphate-forming) | H2O + GTP → PPi + 2 H+ + GMP | cytosol | 3.6.1.19, 3.6.1.8 | SMC54698.1 | -
2'-Deoxyguanosine 5'-diphosphate:oxidized-thioredoxin 2'-oxidoreductase | GDP + trdrd → H2O + dGDP + trdox | cytosol | 1.17.4.1 | SMC76444.1 or SMC47737.1 | -
ATP diphosphohydrolase (diphosphate-forming) | H2O + ATP → PPi + AMP + 2 H+ | cytosol | 3.6.1.8 | SMC54698.1 | -
2'-Deoxyinosine-5'-triphosphate pyrophosphohydrolase | dITP + H2O → dIMP + PPi + 2 H+ | cytosol | 3.6.1.-, 3.6.1.19 | SMC46671.1 | -
2'-Deoxyadenosine 5'-triphosphate:oxydized-thioredoxin 2'-oxidoreductase | ATP + trdrd → H2O + dATP + trdox | cytosol | 1.17.4.2 | SMC76295.1 | -
rxn04457 | 5-Hydroxy-2-oxo-4-ureido-2,5-dihydro-1H-imidazole-5-carboxylate → (R)-Allantoin + CO2 | cytosol | - | - | -
ATP:GDP phosphotransferase | ATP + GDP → ADP + GTP | cytosol | 2.7.4.6 | - | -
2'-Deoxyadenosine 5'-monophosphate phosphohydrolase | H2O + dAMP → Phosphate + Deoxyadenosine | cytosol | 3.1.3.5 | SMC86813.1 or SMC37747.1 | -
ATP:deoxyadenosine 5'-phosphotransferase | ATP + Deoxyadenosine → ADP + H+ + dAMP | cytosol | 2.7.1.76 | - | -

Genes: SMC69667.1, SMC90662.1, SMC54657.1, SMC50232.1, SMC46671.1, SMC54578.1, SMC75793.1, SMC37747.1, SMC86813.1, SMC54157.1, SMC87664.1, SMC76295.1, SMC87668.1, SMC85693.1, SMC40242.1, SMC42564.1, SMC60767.1, SMC55140.1, SMC42591.1, SMC42557.1, SMC86652.1, SMC42595.1, SMC72420.1, SMC35659.1, SMC42572.1, SMC47911.1, SMC40352.1, SMC54698.1, SMC87653.1, SMC76444.1, SMC47737.1, SMC42582.1